Purine metabolism in an organism or community that the file does not name
Subsystem of JX_bin_5_pep (JianfengLiu1/Biohydrogen_GEMs_iMeta), a genome-scale metabolic model of an organism or community that the file does not name. It holds 9 reactions and 5 genes.
The model file names no subsystems; reactions are grouped by the subsystem or pathway that their identifiers have in BiGG, VMH, KEGG or MetaCyc, so a group may be only a fragment of its pathway.

reaction | equation | compartment | EC | gene rule | PMID
ANTDR | ATP + Reduced FMN → DATP + FMN C17H19N4O9P + H2O | cytosol | - | JX_bin_5_GM001930 | -
AP3S | ADP + ATP + 4 H+ → P1,P3-Bis(5-adenosyl) triphosphate + Diphosphate | cytosol | - | JX_bin_5_GM000133 | -
TPHAP | H2O + P1,P3-Bis(5-adenosyl) triphosphate → ADP + AMP + 5 H+ | cytosol | - | - | -
Deoxyguanosine kinase | ATP + Deoxyguanosine → ADP + DGMP + H+ | cytosol | 2.7.1.113, 2.7.1.145, 2.7.1.74 | JX_bin_5_GM001907 | -
GDPDPKE | ATP + GTP + 6 H+ → AMP + PppGpp | cytosol | - | JX_bin_5_GM001954 | -
PPGPPDPE | H2O + PppGpp → GTP + 7 H+ + Diphosphate | cytosol | - | JX_bin_5_GM001954 | -
Nucleoside diphosphate kinase  ATPIDP | ATP + IDP ⇌ ADP + ITP | cytosol | 2.7.4.6 | JX_bin_5_GM001456 | -
R1PI | 2-Deoxy-D-ribose 1-phosphate + 2 H+ ⇌ 2-deoxy-alpha-D-ribose 1-phosphate | cytosol | - | - | -
RNTR2_2 | Reduced FMN + GTP → DGTP + FMN C17H19N4O9P + H2O | cytosol | - | JX_bin_5_GM001930 | -

Genes: JX_bin_5_GM001930, JX_bin_5_GM000133, JX_bin_5_GM001907, JX_bin_5_GM001954, JX_bin_5_GM001456